One subsystem of ModelinRefCondition_dgdg181_9_c (bgoli/cbmpy-dev), a genome-scale metabolic model of an organism or community that the file does not name: 3 reactions.
The model file names no subsystems; reactions are grouped by the subsystem or pathway that their identifiers have in BiGG, VMH, KEGG or MetaCyc, so a group may be only a fragment of its pathway.

1. methylglyoxal synthase, EC 4.2.3.3
   Dihydroxyacetone phosphate -> Phosphate + Methylglyoxal  (cytosol)

2. lactoylglutathione lyase, EC 4.4.1.5
   Reduced glutathione + Methylglyoxal <-> (R)-S-Lactoylglutathione  (cytosol)

3. hydroxyacylglutathione hydrolase, EC 3.1.2.6
   H2O + (R)-S-Lactoylglutathione -> H+ + Reduced glutathione + D-Lactate  (cytosol)

Subsystem: Methylglyoxal Metabolism